Metabolic pathways - Spongiibacter nanhainus (part 3 of 5)
KEGG pathway snan01100
Organism: Spongiibacter nanhainus (Prokaryotes > Bacteria > other Gammaproteobacteria > Spongiibacter)
Projected from a reference pathway through KEGG orthologs, so not all of it need apply to this organism.
Only part of this genome's gene assignments is listed here.

Phosphatidylethanolamine (PE) biosynthesis, PA => PS => PE (module M00093, complete in this genome)
(3) Phosphatidylserine <=> Phosphatidylethanolamine. Phosphatidylserine <=> Phosphatidylethanolamine + CO2 (R02055, EC 4.1.1.65). Catalysed by phosphatidylserine decarboxylase: psd (I6N98_15280).

Reductive citrate cycle (Arnon-Buchanan cycle) (module M00173, partly present)
(1) Acetyl-CoA <=> Pyruvate. Reaction R01196 (I6N98_13505, I6N98_13500), as in the alternative to steps 1-3 of module M00307.
(2) Pyruvate <=> Phosphoenolpyruvate. ATP + Pyruvate + H2O <=> AMP + Phosphoenolpyruvate + Orthophosphate (R00199, EC 2.7.9.2). Catalysed by pyruvate, water dikinase: ppsA (I6N98_09340).
(3) Phosphoenolpyruvate <=> Oxaloacetate. Reaction R00345.
  Alternative to steps 2-3: Pyruvate <=> Oxaloacetate. ATP + Pyruvate + HCO3- <=> ADP + Orthophosphate + Oxaloacetate (R00344, EC 6.4.1.1). Catalysed by pyruvate carboxylase subunit A: I6N98_11255; pyruvate carboxylase subunit B: oadA (I6N98_11250).
(4) Oxaloacetate <=> (S)-Malate. Reaction R00342 (I6N98_10390), as in step 7 of module M00011.
(5) (S)-Malate <=> Fumarate. Reaction R01082 (I6N98_11715, I6N98_04715), as in step 6 of module M00011.
(6) Fumarate <=> Succinate. Reaction R02164 (I6N98_08320, sdhC, sdhD), as in step 5 of module M00011.
(7) Succinate <=> Succinyl-CoA. Reaction R00405 (sucD, sucC), as in step 4 of module M00011.
(8) Succinyl-CoA <=> 2-Oxoglutarate. Reaction R01197 (I6N98_13505, I6N98_13500), as in the alternative to steps 1-2 of module M00011.
(9) 2-Oxoglutarate <=> Isocitrate. Reaction R00267 (icd), as in step 3 of module M00010.
(10) Isocitrate <=> cis-Aconitate. Reaction R01900 (acnB, acnA), as in step 2 of module M00010.
(11) cis-Aconitate <=> Citrate. Reaction R01325 (acnB, acnA), as in step 2 of module M00010.
(12) Citrate <=> (3S)-Citryl-CoA. Reaction R01322.
(13) (3S)-Citryl-CoA <=> Oxaloacetate + Acetyl-CoA. Reaction R00354.

Tetrahydrofolate biosynthesis, GTP => THF (module M00126, partly present)
(1) GTP <=> Formamidopyrimidine nucleoside triphosphate. Reaction R00428 (folE), as in step 1 of module M00988.
(2) Formamidopyrimidine nucleoside triphosphate <=> 2,5-Diaminopyrimidine nucleoside triphosphate. Reaction R05046 (folE), as in step 2 of module M00988.
(3) 2,5-Diaminopyrimidine nucleoside triphosphate <=> 2,5-Diamino-6-(5'-triphosphoryl-3',4'-trihydroxy-2'-oxopentyl)-amino-4-oxopyrimidine. Reaction R05048 (folE), as in step 3 of module M00988.
(4) 2,5-Diamino-6-(5'-triphosphoryl-3',4'-trihydroxy-2'-oxopentyl)-amino-4-oxopyrimidine <=> 7,8-Dihydroneopterin 3'-triphosphate. Reaction R04639 (folE), as in step 4 of module M00988.
(5) 7,8-Dihydroneopterin 3'-triphosphate <=> Dihydroneopterin phosphate. Reaction R04638.
(6) Dihydroneopterin phosphate <=> 7,8-Dihydroneopterin. Reaction R04621.
  Alternative to steps 5-6: 7,8-Dihydroneopterin 3'-triphosphate <=> 7,8-Dihydroneopterin. 7,8-Dihydroneopterin 3'-triphosphate + 3 H2O <=> 7,8-Dihydroneopterin + 3 Orthophosphate (R04620, EC 3.1.3.1). Catalysed by alkaline phosphatase D: I6N98_04420.
(7) 7,8-Dihydroneopterin <=> 6-(Hydroxymethyl)-7,8-dihydropterin. 7,8-Dihydroneopterin <=> Glycolaldehyde + 6-(Hydroxymethyl)-7,8-dihydropterin (R03504, EC 4.1.2.25). Catalysed by 7,8-dihydroneopterin aldolase/epimerase/oxygenase: folB (I6N98_05905).
(8) 6-(Hydroxymethyl)-7,8-dihydropterin <=> 6-Hydroxymethyl-7,8-dihydropterin diphosphate. ATP + 6-(Hydroxymethyl)-7,8-dihydropterin <=> AMP + 6-Hydroxymethyl-7,8-dihydropterin diphosphate (R03503, EC 2.7.6.3). Catalysed by 2-amino-4-hydroxy-6-hydroxymethyldihydropteridine diphosphokinase: folK (I6N98_02570).
(9) From the product of step 7: 6-(Hydroxymethyl)-7,8-dihydropterin <=> Dihydropteroate. 6-(Hydroxymethyl)-7,8-dihydropterin + 4-Aminobenzoate <=> Dihydropteroate + H2O (R03066, EC 2.5.1.15). Catalysed by dihydropteroate synthase: folP (I6N98_15405).
(10) From the product of step 8: 6-Hydroxymethyl-7,8-dihydropterin diphosphate <=> Dihydropteroate. 6-Hydroxymethyl-7,8-dihydropterin diphosphate + 4-Aminobenzoate <=> Diphosphate + Dihydropteroate (R03067, EC 2.5.1.15). Catalysed by dihydropteroate synthase: folP.
(11) Dihydropteroate <=> Dihydrofolate. ATP + Dihydropteroate + L-Glutamate <=> ADP + Orthophosphate + Dihydrofolate (R02237, EC 6.3.2.12, 6.3.2.17). Catalysed by dihydrofolate synthase / folylpolyglutamate synthase: folC (I6N98_10190).
(12) Dihydrofolate <=> Tetrahydrofolate. Reaction R00936 or R00939.

Pentose phosphate pathway (Pentose phosphate cycle) (module M00004, partly present)
(1) beta-D-Glucose 6-phosphate <=> D-Glucono-1,5-lactone 6-phosphate. Reaction R02736 (zwf), as in step 1 of module M00008. Alternatively: beta-D-Glucose 6-phosphate + NAD+ <=> D-Glucono-1,5-lactone 6-phosphate + NADH + H+ (R10907, EC 1.1.1.363). Catalysed by glucose-6-phosphate 1-dehydrogenase: zwf.
(2) D-Glucono-1,5-lactone 6-phosphate <=> 6-Phospho-D-gluconate. Reaction R02035 (pgl), as in step 2 of module M00008.
(3) 6-Phospho-D-gluconate <=> D-Ribulose 5-phosphate. Reaction R01528 or R10221.
(4) D-Ribulose 5-phosphate <=> D-Xylulose 5-phosphate. Reaction R01529 (rpe), as in step 4 of module M00007.
(5) From the product of step 3: D-Ribulose 5-phosphate <=> D-Ribose 5-phosphate. Reaction R01056 (rpiA), as in step 5 of module M00007.
(6) D-Ribose 5-phosphate + D-Xylulose 5-phosphate <=> Sedoheptulose 7-phosphate + D-Glyceraldehyde 3-phosphate. Reaction R01641 (tkt), as in step 3 of module M00007.
(7) Sedoheptulose 7-phosphate + D-Glyceraldehyde 3-phosphate <=> D-Erythrose 4-phosphate + D-Fructose 6-phosphate. Reaction R08575 (tal), as in step 2 of module M00007.
(8) D-Erythrose 4-phosphate + D-Xylulose 5-phosphate <=> D-Fructose 6-phosphate + D-Glyceraldehyde 3-phosphate. Reaction R01067 (tkt), as in step 1 of module M00007.
(9) D-Fructose 6-phosphate <=> alpha-D-Glucose 6-phosphate. alpha-D-Glucose 6-phosphate <=> D-Fructose 6-phosphate (R13199, EC 5.3.1.9). Catalysed by glucose-6-phosphate isomerase: pgi (I6N98_14185).
(10) alpha-D-Glucose 6-phosphate <=> beta-D-Glucose 6-phosphate (R02739, EC 5.3.1.9). Catalysed by glucose-6-phosphate isomerase: pgi.

KDO2-lipid A biosynthesis, Raetz pathway, LpxL-LpxM type (module M00060, partly present)
(1) UDP-N-acetyl-alpha-D-glucosamine <=> UDP-3-O-(3-hydroxytetradecanoyl)-N-acetylglucosamine. (3R)-3-Hydroxytetradecanoyl-[acyl-carrier protein] + UDP-N-acetyl-alpha-D-glucosamine <=> Acyl-carrier protein + UDP-3-O-(3-hydroxytetradecanoyl)-N-acetylglucosamine (R04567, EC 2.3.1.129). Catalysed by UDP-N-acetylglucosamine acyltransferase: lpxA (I6N98_12250).
(2) UDP-3-O-(3-hydroxytetradecanoyl)-N-acetylglucosamine <=> UDP-3-O-(3-hydroxytetradecanoyl)-D-glucosamine. UDP-3-O-(3-hydroxytetradecanoyl)-N-acetylglucosamine + H2O <=> UDP-3-O-(3-hydroxytetradecanoyl)-D-glucosamine + Acetate (R04587, EC 3.5.1.108). Catalysed by UDP-3-O-[3-hydroxymyristoyl] N-acetylglucosamine deacetylase: I6N98_04270.
(3) UDP-3-O-(3-hydroxytetradecanoyl)-D-glucosamine <=> UDP-2,3-bis(3-hydroxytetradecanoyl)glucosamine. UDP-3-O-(3-hydroxytetradecanoyl)-D-glucosamine + (3R)-3-Hydroxytetradecanoyl-[acyl-carrier protein] <=> UDP-2,3-bis(3-hydroxytetradecanoyl)glucosamine + Acyl-carrier protein (R04550, EC 2.3.1.191). Catalysed by UDP-3-O-[3-hydroxymyristoyl] glucosamine N-acyltransferase: lpxD (I6N98_12260).
(4) UDP-2,3-bis(3-hydroxytetradecanoyl)glucosamine <=> Lipid X. UDP-2,3-bis(3-hydroxytetradecanoyl)glucosamine + H2O <=> UMP + Lipid X (R04549, EC 3.6.1.54). Catalysed by UDP-2,3-diacylglucosamine hydrolase: I6N98_08065.
(5) UDP-2,3-bis(3-hydroxytetradecanoyl)glucosamine + Lipid X <=> Lipid A disaccharide. UDP-2,3-bis(3-hydroxytetradecanoyl)glucosamine + Lipid X <=> UDP + Lipid A disaccharide (R04606, EC 2.4.1.182). Catalysed by lipid-A-disaccharide synthase: lpxB (I6N98_12245).
(6) Lipid A disaccharide <=> 2,3,2'3'-Tetrakis(3-hydroxytetradecanoyl)-D-glucosaminyl-1,6-beta-D-glucosamine 1,4'-bisphosphate. ATP + Lipid A disaccharide <=> ADP + 2,3,2'3'-Tetrakis(3-hydroxytetradecanoyl)-D-glucosaminyl-1,6-beta-D-glucosamine 1,4'-bisphosphate (R04657, EC 2.7.1.130). Catalysed by tetraacyldisaccharide 4'-kinase: I6N98_09920.
(7) 2,3,2'3'-Tetrakis(3-hydroxytetradecanoyl)-D-glucosaminyl-1,6-beta-D-glucosamine 1,4'-bisphosphate <=> 3-Deoxy-D-manno-octulosonyl-lipid IV(A). 2,3,2'3'-Tetrakis(3-hydroxytetradecanoyl)-D-glucosaminyl-1,6-beta-D-glucosamine 1,4'-bisphosphate + CMP-3-deoxy-D-manno-octulosonate <=> 3-Deoxy-D-manno-octulosonyl-lipid IV(A) + CMP (R04658, EC 2.4.99.12). Catalysed by 3-deoxy-D-manno-octulosonic-acid transferase: waaA (I6N98_17455).
(8) 3-Deoxy-D-manno-octulosonyl-lipid IV(A) <=> KDO2-lipid IVA. 3-Deoxy-D-manno-octulosonyl-lipid IV(A) + CMP-3-deoxy-D-manno-octulosonate <=> KDO2-lipid IVA + CMP (R05074, EC 2.4.99.13). Catalysed by 3-deoxy-D-manno-octulosonic-acid transferase: waaA.
(9) KDO2-lipid IVA <=> Lauroyl-KDO2-lipid IV(A). Dodecanoyl-[acyl-carrier protein] + KDO2-lipid IVA <=> Lauroyl-KDO2-lipid IV(A) + Acyl-carrier protein (R05146, EC 2.3.1.241). Catalysed by Kdo2-lipid IVA lauroyltransferase/acyltransferase: lpxL (I6N98_14145).
(10) Lauroyl-KDO2-lipid IV(A) <=> KDO2-lipid A. Reaction R05075.

C5 isoprenoid biosynthesis, non-mevalonate pathway (module M00096, partly present)
(1) D-Glyceraldehyde 3-phosphate + Pyruvate <=> 1-Deoxy-D-xylulose 5-phosphate. Pyruvate + D-Glyceraldehyde 3-phosphate <=> 1-Deoxy-D-xylulose 5-phosphate + CO2 (R05636, EC 2.2.1.7). Catalysed by 1-deoxy-D-xylulose-5-phosphate synthase: dxs (I6N98_01795).
(2) 1-Deoxy-D-xylulose 5-phosphate <=> 2-C-Methyl-D-erythritol 4-phosphate. 2-C-Methyl-D-erythritol 4-phosphate + NADP+ <=> 1-Deoxy-D-xylulose 5-phosphate + NADPH + H+ (R05688, EC 1.1.1.267). Catalysed by 1-deoxy-D-xylulose-5-phosphate reductoisomerase: I6N98_12280.
(3) 2-C-Methyl-D-erythritol 4-phosphate <=> 4-(Cytidine 5'-diphospho)-2-C-methyl-D-erythritol. 2-C-Methyl-D-erythritol 4-phosphate + CTP <=> 4-(Cytidine 5'-diphospho)-2-C-methyl-D-erythritol + Diphosphate (R05633, EC 2.7.7.60). Catalysed by 2-C-methyl-D-erythritol 4-phosphate cytidylyltransferase: I6N98_05385.
(4) 4-(Cytidine 5'-diphospho)-2-C-methyl-D-erythritol <=> 2-Phospho-4-(cytidine 5'-diphospho)-2-C-methyl-D-erythritol. 4-(Cytidine 5'-diphospho)-2-C-methyl-D-erythritol + ATP <=> 2-Phospho-4-(cytidine 5'-diphospho)-2-C-methyl-D-erythritol + ADP (R05634, EC 2.7.1.148). Catalysed by 4-diphosphocytidyl-2-C-methyl-D-erythritol kinase: ispE (I6N98_15050).
(5) 2-Phospho-4-(cytidine 5'-diphospho)-2-C-methyl-D-erythritol <=> 2-C-Methyl-D-erythritol 2,4-cyclodiphosphate. 2-Phospho-4-(cytidine 5'-diphospho)-2-C-methyl-D-erythritol <=> 2-C-Methyl-D-erythritol 2,4-cyclodiphosphate + CMP (R05637, EC 4.6.1.12). Catalysed by 2-C-methyl-D-erythritol 2,4-cyclodiphosphate synthase: ispF (I6N98_05390).
(6) 2-C-Methyl-D-erythritol 2,4-cyclodiphosphate <=> 1-Hydroxy-2-methyl-2-butenyl 4-diphosphate. 2-C-Methyl-D-erythritol 2,4-cyclodiphosphate + 2 Reduced ferredoxin <=> 1-Hydroxy-2-methyl-2-butenyl 4-diphosphate + H2O + 2 Oxidized ferredoxin (R08689, EC 1.17.7.1). Catalysed by (E)-4-hydroxy-3-methylbut-2-enyl-diphosphate synthase: ispG (I6N98_12150). Alternatively: 1-Hydroxy-2-methyl-2-butenyl 4-diphosphate + H2O + Oxidized flavodoxin <=> 2-C-Methyl-D-erythritol 2,4-cyclodiphosphate + Reduced flavodoxin (R10859, EC 1.17.7.3). Catalysed by (E)-4-hydroxy-3-methylbut-2-enyl-diphosphate synthase: ispG.
(7) 1-Hydroxy-2-methyl-2-butenyl 4-diphosphate <=> Isopentenyl diphosphate. 1-Hydroxy-2-methyl-2-butenyl 4-diphosphate + 2 Reduced ferredoxin + 2 H+ <=> Isopentenyl diphosphate + 2 Oxidized ferredoxin + H2O (R05884, EC 1.17.7.4). Catalysed by 4-hydroxy-3-methylbut-2-en-1-yl diphosphate reductase: ispH (I6N98_11660).
(8) Isopentenyl diphosphate <=> Dimethylallyl diphosphate. Reaction R01123.

Pimeloyl-ACP biosynthesis, BioC-BioH pathway, malonyl-ACP => pimeloyl-ACP (module M00572, partly present)
(1) Malonyl-[acyl-carrier protein] <=> Malonyl-[acp] methyl ester. S-Adenosyl-L-methionine + Malonyl-[acyl-carrier protein] <=> S-Adenosyl-L-homocysteine + Malonyl-[acp] methyl ester (R09543, EC 2.1.1.197). Catalysed by malonyl-CoA O-methyltransferase: bioC (I6N98_03805).
(2) Malonyl-[acp] methyl ester <=> 3-Ketoglutaryl-[acp] methyl ester. Malonyl-[acp] methyl ester + Malonyl-[acyl-carrier protein] <=> 3-Ketoglutaryl-[acp] methyl ester + CO2 + Acyl-carrier protein (R10115, EC 2.3.1.179, 2.3.1.41). Catalysed by 3-oxoacyl-[acyl-carrier-protein] synthase I: fabB; 3-oxoacyl-[acyl-carrier-protein] synthase II: fabF.
(3) 3-Ketoglutaryl-[acp] methyl ester <=> 3-Hydroxyglutaryl-[acp] methyl ester. 3-Ketoglutaryl-[acp] methyl ester + NADPH + H+ <=> 3-Hydroxyglutaryl-[acp] methyl ester + NADP+ (R10116, EC 1.1.1.100). Catalysed by 3-oxoacyl-[acyl-carrier protein] reductase: I6N98_17490.
(4) 3-Hydroxyglutaryl-[acp] methyl ester <=> Enoylglutaryl-[acp] methyl ester. 3-Hydroxyglutaryl-[acp] methyl ester <=> Enoylglutaryl-[acp] methyl ester + H2O (R10117, EC 4.2.1.59). Catalysed by 3-hydroxyacyl-[acyl-carrier-protein] dehydratase: fabZ.
(5) Enoylglutaryl-[acp] methyl ester <=> Glutaryl-[acp] methyl ester. Reaction R10118.
(6) Glutaryl-[acp] methyl ester <=> 3-Ketopimeloyl-[acp] methyl ester. Glutaryl-[acp] methyl ester + Malonyl-[acyl-carrier protein] <=> 3-Ketopimeloyl-[acp] methyl ester + CO2 + Acyl-carrier protein (R10119, EC 2.3.1.179, 2.3.1.41). Catalysed by 3-oxoacyl-[acyl-carrier-protein] synthase I: fabB; 3-oxoacyl-[acyl-carrier-protein] synthase II: fabF.
(7) 3-Ketopimeloyl-[acp] methyl ester <=> 3-Hydroxypimeloyl-[acp] methyl ester. 3-Ketopimeloyl-[acp] methyl ester + NADPH + H+ <=> 3-Hydroxypimeloyl-[acp] methyl ester + NADP+ (R10120, EC 1.1.1.100). Catalysed by 3-oxoacyl-[acyl-carrier protein] reductase: I6N98_17490.
(8) 3-Hydroxypimeloyl-[acp] methyl ester <=> Enoylpimeloyl-[acp] methyl ester. 3-Hydroxypimeloyl-[acp] methyl ester <=> Enoylpimeloyl-[acp] methyl ester + H2O (R10121, EC 4.2.1.59). Catalysed by 3-hydroxyacyl-[acyl-carrier-protein] dehydratase: fabZ.
(9) Enoylpimeloyl-[acp] methyl ester <=> Pimeloyl-[acyl-carrier protein] methyl ester. Reaction R10122.
(10) Pimeloyl-[acyl-carrier protein] methyl ester <=> Pimeloyl-[acyl-carrier protein]. Reaction R09725.

Siroheme biosynthesis, glutamyl-tRNA => siroheme (module M00846, partly present)
(1) L-Glutamyl-tRNA(Glu) <=> (S)-4-Amino-5-oxopentanoate. Reaction R04109.
(2) (S)-4-Amino-5-oxopentanoate <=> 5-Aminolevulinate. Reaction R02272 (hemL), as in step 3 of module M00121.
(3) 5-Aminolevulinate <=> Porphobilinogen. Reaction R00036 (hemB), as in step 4 of module M00121.
(4) Porphobilinogen <=> Hydroxymethylbilane. Reaction R00084 (hemC), as in step 5 of module M00121.
(5) Hydroxymethylbilane <=> Uroporphyrinogen III. Reaction R03165 (I6N98_17870), as in step 6 of module M00121.
(6) Uroporphyrinogen III <=> Precorrin 2. 2 S-Adenosyl-L-methionine + Uroporphyrinogen III <=> 2 S-Adenosyl-L-homocysteine + Precorrin 2 (R03194, EC 2.1.1.107). Catalysed by uroporphyrin-III C-methyltransferase / precorrin-2 dehydrogenase / sirohydrochlorin ferrochelatase: cobA (I6N98_09230).
(7) Precorrin 2 <=> Sirohydrochlorin. Precorrin 2 + NAD+ <=> Sirohydrochlorin + NADH + H+ (R03947, EC 1.3.1.76). Catalysed by uroporphyrin-III C-methyltransferase / precorrin-2 dehydrogenase / sirohydrochlorin ferrochelatase: cobA.
(8) Sirohydrochlorin <=> Siroheme. Siroheme + 2 H+ <=> Fe2+ + Sirohydrochlorin (R02864, EC 4.99.1.4). Catalysed by uroporphyrin-III C-methyltransferase / precorrin-2 dehydrogenase / sirohydrochlorin ferrochelatase: cobA.

Thiamine biosynthesis, prokaryotes, AIR (+ DXP/glycine) => TMP/TPP (module M00895, partly present)
(1) Sulfur-carrier protein <=> Adenylyl-[sulfur-carrier protein]. Reaction R07459.
(2) Adenylyl-[sulfur-carrier protein] <=> Thiocarboxy-[sulfur-carrier protein]. [Enzyme]-S-sulfanylcysteine + Adenylyl-[sulfur-carrier protein] + Reduced acceptor <=> AMP + Thiocarboxy-[sulfur-carrier protein] + [Enzyme]-cysteine + Acceptor (R07461, EC 2.8.1.4). Catalysed by tRNA uracil 4-sulfurtransferase: thiI (I6N98_02420).
(3) New starting compound: Glycine <=> Iminoglycine. Glycine + Oxygen <=> Iminoglycine + Hydrogen peroxide (R07463, EC 1.4.3.19). Catalysed by glycine oxidase: thiO (I6N98_01740).
(4) 1-Deoxy-D-xylulose 5-phosphate + Iminoglycine + Thiocarboxy-[sulfur-carrier protein] <=> 2-[(2R,5Z)-2-Carboxy-4-methylthiazol-5(2H)-ylidene]ethyl phosphate. 1-Deoxy-D-xylulose 5-phosphate + Iminoglycine + Thiocarboxy-[sulfur-carrier protein] <=> 2-[(2R,5Z)-2-Carboxy-4-methylthiazol-5(2H)-ylidene]ethyl phosphate + Sulfur-carrier protein + 2 H2O (R10247, EC 2.8.1.10). Catalysed by thiazole synthase: I6N98_01750.
(5) 2-[(2R,5Z)-2-Carboxy-4-methylthiazol-5(2H)-ylidene]ethyl phosphate <=> 2-(2-Carboxy-4-methylthiazol-5-yl)ethyl phosphate. Reaction R09977.
(6) New starting compound: Aminoimidazole ribotide <=> 4-Amino-2-methyl-5-(phosphooxymethyl)pyrimidine. Aminoimidazole ribotide + S-Adenosyl-L-methionine <=> 4-Amino-2-methyl-5-(phosphooxymethyl)pyrimidine + 5'-Deoxyadenosine + L-Methionine + Formate + CO (R03472, EC 4.1.99.17). Catalysed by phosphomethylpyrimidine synthase: thiC (I6N98_01735).
(7) 4-Amino-2-methyl-5-(phosphooxymethyl)pyrimidine <=> 4-Amino-5-hydroxymethyl-2-methylpyrimidine diphosphate. ATP + 4-Amino-2-methyl-5-(phosphooxymethyl)pyrimidine <=> ADP + 4-Amino-5-hydroxymethyl-2-methylpyrimidine diphosphate (R04509, EC 2.7.4.7). Catalysed by hydroxymethylpyrimidine kinase / phosphomethylpyrimidine kinase / thiamine-phosphate diphosphorylase: thiD (I6N98_01780).
(8) 4-Amino-5-hydroxymethyl-2-methylpyrimidine diphosphate + 2-(2-Carboxy-4-methylthiazol-5-yl)ethyl phosphate <=> Thiamin monophosphate. 4-Amino-5-hydroxymethyl-2-methylpyrimidine diphosphate + 2-(2-Carboxy-4-methylthiazol-5-yl)ethyl phosphate <=> Thiamin monophosphate + Diphosphate + CO2 (R10712, EC 2.5.1.3). Catalysed by hydroxymethylpyrimidine kinase / phosphomethylpyrimidine kinase / thiamine-phosphate diphosphorylase: thiD.
(9) Thiamin monophosphate <=> Thiamin diphosphate. ATP + Thiamin monophosphate <=> ADP + Thiamin diphosphate (R00617, EC 2.7.4.16). Catalysed by thiamine-monophosphate kinase: thiL (I6N98_01695).

F420 biosynthesis, archaea (module M00378, partly present)
(1) 5-Amino-6-(1-D-ribitylamino)uracil <=> 5-Amino-5-(4-hydroxybenzyl)-6-(D-ribitylimino)-5,6-dihydrouracil. 5-Amino-6-(1-D-ribitylamino)uracil + L-Tyrosine + S-Adenosyl-L-methionine <=> 5-Amino-5-(4-hydroxybenzyl)-6-(D-ribitylimino)-5,6-dihydrouracil + Iminoglycine + L-Methionine + 5'-Deoxyadenosine (R12161, EC 2.5.1.147). Catalysed by FO synthase: cofH (I6N98_04750).
(2) 5-Amino-5-(4-hydroxybenzyl)-6-(D-ribitylimino)-5,6-dihydrouracil <=> 7,8-Didemethyl-8-hydroxy-5-deazariboflavin. 5-Amino-5-(4-hydroxybenzyl)-6-(D-ribitylimino)-5,6-dihydrouracil + S-Adenosyl-L-methionine <=> 7,8-Didemethyl-8-hydroxy-5-deazariboflavin + Ammonia + L-Methionine + 5'-Deoxyadenosine (R12162, EC 4.3.1.32). Catalysed by FO synthase: cofH.
(3) New starting compound: (2S)-2-Phospholactate <=> (2S)-Lactyl-2-diphospho-5'-guanosine. Reaction R09397.
(4) (2S)-Lactyl-2-diphospho-5'-guanosine + 7,8-Didemethyl-8-hydroxy-5-deazariboflavin <=> Coenzyme F420-0. 7,8-Didemethyl-8-hydroxy-5-deazariboflavin + (2S)-Lactyl-2-diphospho-5'-guanosine <=> Coenzyme F420-0 + GMP (R09398, EC 2.7.8.28). Catalysed by LPPG:FO 2-phospho-L-lactate transferase: I6N98_10725.
(5) Coenzyme F420-0 <=> Coenzyme F420-1. Coenzyme F420-0 + GTP + L-Glutamate <=> Coenzyme F420-1 + GDP + Orthophosphate (R09399, EC 6.3.2.31). Catalysed by coenzyme F420-0:L-glutamate ligase / coenzyme F420-1:gamma-L-glutamate ligase: cofE (I6N98_10730).
(6) Coenzyme F420-1 <=> Coenzyme F420. Coenzyme F420-1 + GTP + L-Glutamate <=> Coenzyme F420 + GDP + Orthophosphate (R09400, EC 6.3.2.34). Catalysed by coenzyme F420-0:L-glutamate ligase / coenzyme F420-1:gamma-L-glutamate ligase: cofE.

Methylcitrate cycle (module M00982, partly present)
(1) Oxaloacetate + Propanoyl-CoA <=> 2-Methylcitrate. Reaction R00931.
(2) 2-Methylcitrate <=> 2-Methyl-trans-aconitate. Reaction R11263.
(3) 2-Methyl-trans-aconitate <=> (Z)-But-2-ene-1,2,3-tricarboxylate. Reaction R11264.
(4) (Z)-But-2-ene-1,2,3-tricarboxylate <=> (2S,3R)-3-Hydroxybutane-1,2,3-tricarboxylate. (2S,3R)-3-Hydroxybutane-1,2,3-tricarboxylate <=> (Z)-But-2-ene-1,2,3-tricarboxylate + H2O (R04425, EC 4.2.1.99). Catalysed by aconitate hydratase 2 / 2-methylisocitrate dehydratase: acnB; aconitate hydratase A / 2-methylisocitrate dehydratase: acnA.
(5) (2S,3R)-3-Hydroxybutane-1,2,3-tricarboxylate <=> Succinate. (2S,3R)-3-Hydroxybutane-1,2,3-tricarboxylate <=> Pyruvate + Succinate (R00409, EC 4.1.3.30). Catalysed by isocitrate/methylisocitrate lyase: I6N98_02480.
(6) Succinate <=> Fumarate. Reaction R02164 (I6N98_08320, sdhC, sdhD), as in step 5 of module M00011.
(7) Fumarate <=> (S)-Malate. Reaction R01082 (I6N98_11715, I6N98_04715), as in step 6 of module M00011.
(8) (S)-Malate <=> Oxaloacetate. Reaction R00342 (I6N98_10390), as in step 7 of module M00011.

Deoxyribonucleotide biosynthesis, ADP/GDP/CDP/UDP => dATP/dGTP/dCTP/dUTP (module M00053, partly present)
(1) ADP <=> dADP. Reaction R02017.
(2) dADP <=> dATP. ATP + dADP <=> ADP + dATP (R01137, EC 2.7.4.6). Catalysed by nucleoside-diphosphate kinase: ndk.
(3) New starting compound: GDP <=> dGDP. Reaction R02019.
(4) dGDP <=> dGTP. ATP + dGDP <=> ADP + dGTP (R01857, EC 2.7.4.6). Catalysed by nucleoside-diphosphate kinase: ndk.
(5) New starting compound: CDP <=> dCDP. Reaction R02024.
(6) dCDP <=> dCTP. ATP + dCDP <=> ADP + dCTP (R02326, EC 2.7.4.6). Catalysed by nucleoside-diphosphate kinase: ndk.
(7) New starting compound: UDP <=> dUDP. Reaction R02018.
(8) dUDP <=> dUTP. ATP + dUDP <=> ADP + dUTP (R02331, EC 2.7.4.6). Catalysed by nucleoside-diphosphate kinase: ndk.

Leucine degradation, leucine => acetoacetate + acetyl-CoA (module M00036, partly present)
(1) L-Leucine <=> 4-Methyl-2-oxopentanoate. Reaction R01090.
(2) 4-Methyl-2-oxopentanoate + Enzyme N6-(lipoyl)lysine => [Dihydrolipoyllysine-residue (2-methylpropanoyl)transferase] S-(3-methylbutanoyl)dihydrolipoyllysine. Reaction R07601 then R07602.
(3) [Dihydrolipoyllysine-residue (2-methylpropanoyl)transferase] S-(3-methylbutanoyl)dihydrolipoyllysine <=> 3-Methylbutanoyl-CoA + Enzyme N6-(dihydrolipoyl)lysine. Reaction R04097.
(4) Enzyme N6-(dihydrolipoyl)lysine <=> Enzyme N6-(lipoyl)lysine. Reaction R07618 (lpdA), as in step 3 of module M00011.
(5) From the product of step 3: 3-Methylbutanoyl-CoA <=> 3-Methylcrotonyl-CoA. 3-Methylbutanoyl-CoA + FAD <=> 3-Methylcrotonyl-CoA + FADH2 (R04095, EC 1.3.8.7). Catalysed by acyl-CoA dehydrogenase: I6N98_02100, I6N98_04745, I6N98_10940, I6N98_16535.
(6) 3-Methylcrotonyl-CoA <=> 3-Methylglutaconyl-CoA. ATP + 3-Methylcrotonyl-CoA + HCO3- <=> ADP + Orthophosphate + 3-Methylglutaconyl-CoA (R04138, EC 6.4.1.4). Catalysed by 3-methylcrotonyl-CoA carboxylase alpha subunit: I6N98_12785; 3-methylcrotonyl-CoA carboxylase beta subunit: I6N98_12780.
(7) 3-Methylglutaconyl-CoA <=> (S)-3-Hydroxy-3-methylglutaryl-CoA. (S)-3-Hydroxy-3-methylglutaryl-CoA <=> 3-Methylglutaconyl-CoA + H2O (R02085, EC 4.2.1.18). Catalysed by methylglutaconyl-CoA hydratase: I6N98_01500, I6N98_12790.
(8) (S)-3-Hydroxy-3-methylglutaryl-CoA <=> Acetoacetate. Reaction R01360.

Molybdenum cofactor biosynthesis, GTP => molybdenum cofactor (module M00880, partly present)
(1) GTP <=> (8S)-3',8-Cyclo-7,8-dihydroguanosine 5'-triphosphate. GTP + S-Adenosyl-L-methionine + Reduced acceptor <=> (8S)-3',8-Cyclo-7,8-dihydroguanosine 5'-triphosphate + 5'-Deoxyadenosine + L-Methionine + Acceptor (R09394, EC 4.1.99.22). Catalysed by GTP 3',8-cyclase: moaA (I6N98_00545).
(2) (8S)-3',8-Cyclo-7,8-dihydroguanosine 5'-triphosphate <=> Precursor Z. (8S)-3',8-Cyclo-7,8-dihydroguanosine 5'-triphosphate + H2O <=> Precursor Z + Diphosphate (R11372, EC 4.6.1.17). Catalysed by cyclic pyranopterin monophosphate synthase: moaC (I6N98_09530).
(3) Precursor Z <=> Molybdopterin. Precursor Z + 2 Thiocarboxy-[sulfur-carrier protein] <=> Molybdopterin + 2 Sulfur-carrier protein (R09395, EC 2.8.1.12). Catalysed by molybdopterin synthase catalytic subunit: moaE (I6N98_09520).
(4) Molybdopterin <=> Adenylated molybdopterin. ATP + Molybdopterin <=> Diphosphate + Adenylated molybdopterin (R09726, EC 2.7.7.75). Catalysed by molybdopterin adenylyltransferase: moaB (I6N98_14215).
(5) Adenylated molybdopterin <=> Molybdoenzyme molybdenum cofactor. Reaction R09735.

Adenine ribonucleotide degradation, AMP => Urate (module M00958, partly present)
(1) AMP <=> IMP. Reaction R00181.
(2) IMP <=> Inosine. IMP + H2O <=> Inosine + Orthophosphate (R01126, EC 3.1.3.5, 3.1.3.-). Catalysed by 5'-nucleotidase / UDP-sugar diphosphatase: nadN (I6N98_01020); GMP/IMP 5'-nucleotidase: yrfG (I6N98_17760).
(3) From the substrate of step 1: AMP <=> Adenosine. AMP + H2O <=> Adenosine + Orthophosphate (R00183, EC 3.1.3.5). Catalysed by 5'-nucleotidase / UDP-sugar diphosphatase: nadN.
(4) Adenosine <=> Inosine. Adenosine + H2O <=> Inosine + Ammonia (R01560, EC 3.5.4.4). Catalysed by purine-nucleoside/S-methyl-5'-thioadenosine phosphorylase / adenosine deaminase: pgeF (I6N98_11565).
(5) Inosine <=> Hypoxanthine. Inosine + Orthophosphate <=> Hypoxanthine + alpha-D-Ribose 1-phosphate (R01863, EC 2.4.2.1). Catalysed by purine-nucleoside/S-methyl-5'-thioadenosine phosphorylase / adenosine deaminase: pgeF.
(6) Hypoxanthine <=> Xanthine. Reaction R01768 or R01769.
(7) Xanthine <=> Urate. Reaction R02103 or R02107.

Ornithine-ammonia cycle (module M00978, partly present)
(1) Ammonia <=> L-Glutamine. ATP + L-Glutamate + Ammonia <=> ADP + Orthophosphate + L-Glutamine (R00253, EC 6.3.1.2). Catalysed by glutamine synthetase: glnA (I6N98_02415).
(2) L-Glutamine <=> Carbamoyl phosphate. 2 ATP + L-Glutamine + HCO3- + H2O <=> 2 ADP + Orthophosphate + L-Glutamate + Carbamoyl phosphate (R00575, EC 6.3.5.5). Catalysed by carbamoyl-phosphate synthase large subunit: carB (I6N98_15430); carbamoyl-phosphate synthase small subunit: carA (I6N98_15435).
(3) Carbamoyl phosphate <=> L-Citrulline. Carbamoyl phosphate + L-Ornithine <=> Orthophosphate + L-Citrulline (R01398, EC 2.1.3.3). Catalysed by ornithine carbamoyltransferase: argF (I6N98_02860).
(4) L-Citrulline <=> N-(L-Arginino)succinate. Reaction R01954.
(5) N-(L-Arginino)succinate <=> L-Arginine. N-(L-Arginino)succinate <=> Fumarate + L-Arginine (R01086, EC 4.3.2.1). Catalysed by argininosuccinate lyase: argH (I6N98_17885).
(6) L-Arginine <=> CO2 + Ammonia. Reaction R13308.

C10-C20 isoprenoid biosynthesis, bacteria (module M00364, partly present)
(1) Dimethylallyl diphosphate + Isopentenyl diphosphate <=> Geranyl diphosphate. Dimethylallyl diphosphate + Isopentenyl diphosphate <=> Diphosphate + Geranyl diphosphate (R01658, EC 2.5.1.1). Catalysed by geranylgeranyl diphosphate synthase, type II: I6N98_01800.
(2) Geranyl diphosphate + Isopentenyl diphosphate <=> trans,trans-Farnesyl diphosphate. Geranyl diphosphate + Isopentenyl diphosphate <=> Diphosphate + trans,trans-Farnesyl diphosphate (R02003, EC 2.5.1.10). Catalysed by geranylgeranyl diphosphate synthase, type II: I6N98_01800.
(3) trans,trans-Farnesyl diphosphate + Isopentenyl diphosphate <=> Geranylgeranyl diphosphate. trans,trans-Farnesyl diphosphate + Isopentenyl diphosphate <=> Diphosphate + Geranylgeranyl diphosphate (R02061, EC 2.5.1.29). Catalysed by geranylgeranyl diphosphate synthase, type II: I6N98_01800.

Pyrimidine ribonucleotide biosynthesis, UMP => UDP/UTP,CDP/CTP (module M00052, partly present)
(1) UMP <=> UDP. ATP + UMP <=> ADP + UDP (R00158, EC 2.7.4.22). Catalysed by uridylate kinase: pyrH (I6N98_12300).
(2) UDP <=> UTP. ATP + UDP <=> ADP + UTP (R00156, EC 2.7.4.6). Catalysed by nucleoside-diphosphate kinase: ndk.
(3) UTP <=> CTP. Reaction R00571 or R00573.
(4) CTP <=> CDP. ATP + CDP <=> ADP + CTP (R00570, EC 2.7.4.6). Catalysed by nucleoside-diphosphate kinase: ndk.

Polyamine biosynthesis, arginine => agmatine => putrescine => spermidine (module M00133, partly present)
(1) L-Arginine <=> Agmatine. L-Arginine <=> Agmatine + CO2 (R00566, EC 4.1.1.19). Catalysed by arginine decarboxylase: I6N98_06540.
(2) Agmatine <=> Putrescine. Reaction R01157.
(3) New starting compound: S-Adenosyl-L-methionine <=> S-Adenosylmethioninamine. S-Adenosyl-L-methionine + H+ <=> S-Adenosylmethioninamine + CO2 (R00178, EC 4.1.1.50). Catalysed by S-adenosylmethionine decarboxylase: speD (I6N98_11335).
(4) S-Adenosylmethioninamine + Putrescine <=> Spermidine. S-Adenosylmethioninamine + Putrescine <=> 5'-Methylthioadenosine + Spermidine (R01920, EC 2.5.1.16). Catalysed by spermidine synthase: speE (I6N98_11340).

C1-unit interconversion, prokaryotes (module M00140, partly present)
(1) Tetrahydrofolate <=> 5,10-Methylenetetrahydrofolate. 5,10-Methylenetetrahydrofolate + Glycine + H2O <=> Tetrahydrofolate + L-Serine (R00945, EC 2.1.2.1). Catalysed by glycine hydroxymethyltransferase: I6N98_01660.
(2) 5,10-Methylenetetrahydrofolate <=> 5,10-Methenyltetrahydrofolate. 5,10-Methylenetetrahydrofolate + NADP+ <=> 5,10-Methenyltetrahydrofolate + NADPH (R01220, EC 1.5.1.5). Catalysed by methylenetetrahydrofolate dehydrogenase (NADP+) / methenyltetrahydrofolate cyclohydrolase: folD (I6N98_08095).
(3) 5,10-Methenyltetrahydrofolate <=> 10-Formyltetrahydrofolate. 5,10-Methenyltetrahydrofolate + H2O <=> 10-Formyltetrahydrofolate + H+ (R01655, EC 3.5.4.9). Catalysed by methylenetetrahydrofolate dehydrogenase (NADP+) / methenyltetrahydrofolate cyclohydrolase: folD.
(4) 10-Formyltetrahydrofolate <=> Tetrahydrofolate. Reaction R00943.

NAD biosynthesis, aspartate => quinolinate => NAD (module M00115, partly present)
(1) L-Aspartate <=> Iminoaspartate. L-Aspartate + Oxygen <=> Iminoaspartate + Hydrogen peroxide (R00481, EC 1.4.3.16). Catalysed by L-aspartate oxidase: nadB (I6N98_04980).
(2) Iminoaspartate <=> Quinolinate. Quinolinate + 2 H2O + Orthophosphate <=> Iminoaspartate + Glycerone phosphate (R04292, EC 2.5.1.72). Catalysed by quinolinate synthase: nadA (I6N98_10880).
(3) Quinolinate <=> Nicotinate D-ribonucleotide. Reaction R03348.
(4) Nicotinate D-ribonucleotide <=> Deamino-NAD+. ATP + Nicotinate D-ribonucleotide <=> Diphosphate + Deamino-NAD+ (R03005, EC 2.7.7.18). Catalysed by nicotinate-nucleotide adenylyltransferase: nadD (I6N98_03240).
(5) Deamino-NAD+ <=> NAD+. Reaction R00189 or R00257.

Propanoyl-CoA metabolism, propanoyl-CoA => succinyl-CoA (module M00741, partly present)
(1) Propanoyl-CoA <=> (S)-Methylmalonyl-CoA. ATP + Propanoyl-CoA + HCO3- <=> ADP + Orthophosphate + (S)-Methylmalonyl-CoA (R01859, EC 6.4.1.3). Catalysed by acetyl-CoA/propionyl-CoA/long-chain acyl-CoA carboxylase, biotin carboxylase, biotin carboxyl carrier protein: I6N98_01515.
(2) (S)-Methylmalonyl-CoA <=> (R)-Methylmalonyl-CoA. (R)-Methylmalonyl-CoA <=> (S)-Methylmalonyl-CoA (R02765, EC 5.1.99.1). Catalysed by methylmalonyl-CoA/ethylmalonyl-CoA epimerase: mce (I6N98_09410).
(3) (R)-Methylmalonyl-CoA <=> Succinyl-CoA (R00833, EC 5.4.99.2). Catalysed by methylmalonyl-CoA mutase: scpA (I6N98_09405); methylmalonyl-CoA mutase, N-terminal domain: I6N98_00765; methylmalonyl-CoA mutase, C-terminal domain: I6N98_00770.

Isoleucine biosynthesis, pyruvate => 2-oxobutanoate (module M00535, partly present)
(1) Pyruvate <=> (R)-2-Methylmalate. Reaction R07399.
(2) (R)-2-Methylmalate <=> 2-Methylmaleate. (R)-2-Methylmalate <=> 2-Methylmaleate + H2O (R03896, EC 4.2.1.35). Catalysed by 3-isopropylmalate/(R)-2-methylmalate dehydratase large subunit: leuC; 3-isopropylmalate/(R)-2-methylmalate dehydratase small subunit: leuD.
(3) 2-Methylmaleate <=> D-erythro-3-Methylmalate. 2-Methylmaleate + H2O <=> D-erythro-3-Methylmalate (R03898, EC 4.2.1.35). Catalysed by 3-isopropylmalate/(R)-2-methylmalate dehydratase large subunit: leuC; 3-isopropylmalate/(R)-2-methylmalate dehydratase small subunit: leuD.
(4) D-erythro-3-Methylmalate <=> 2-Oxobutanoate. 2-Oxobutanoate + CO2 + NADH + H+ <=> D-erythro-3-Methylmalate + NAD+ (R00994, EC 1.1.1.85). Catalysed by 3-isopropylmalate dehydrogenase: leuB.

Fatty acid biosynthesis, initiation (module M00082, partly present)
(1) Acetyl-CoA <=> Malonyl-CoA. ATP + Acetyl-CoA + HCO3- <=> ADP + Orthophosphate + Malonyl-CoA (R00742, EC 6.4.1.2). Catalysed by acetyl-CoA carboxylase, biotin carboxylase subunit: accC (I6N98_06070); acetyl-CoA carboxylase carboxyl transferase subunit alpha: I6N98_12230; acetyl-CoA carboxylase carboxyl transferase subunit beta: I6N98_10195; acetyl-CoA carboxylase biotin carboxyl carrier protein: I6N98_06075; acetyl-CoA/propionyl-CoA/long-chain acyl-CoA carboxylase, biotin carboxylase, biotin carboxyl carrier protein: I6N98_01515.
(2) Malonyl-CoA <=> Malonyl-[acyl-carrier protein]. Malonyl-CoA + Acyl-carrier protein <=> CoA + Malonyl-[acyl-carrier protein] (R01626, EC 2.3.1.39). Catalysed by [acyl-carrier-protein] S-malonyltransferase: fabD (I6N98_08600).
(3) From the substrate of step 1: Acetyl-CoA <=> Acetyl-[acyl-carrier protein]. Reaction R01624.
(4) Acetyl-[acyl-carrier protein] + Malonyl-[acyl-carrier protein] <=> Acetoacetyl-[acp]. Reaction R04355 (fabB, fabF), as in step 1 of module M00083.

Thiamine salvage pathway, HMP/HET => TMP (module M00899, partly present)
(1) 5-(2-Hydroxyethyl)-4-methylthiazole <=> 4-Methyl-5-(2-phosphooxyethyl)thiazole. Reaction R04448.
